Sphingomonas sp. Leaf34 (dtriadis/ModelSEEDpy), a genome-scale metabolic model of Sphingomonas sp. Leaf34: subsystems with one or two reactions
The model file names no subsystems; reactions are grouped by the subsystem or pathway that their identifiers have in BiGG, VMH, KEGG or MetaCyc, so a group may be only a fragment of its pathway.

glycerol-3-phosphate to cytochrome bo oxidase electron transfer
1. sn-glycerol 3-phosphate:ubiquinone-8 oxidoreductase (rxn08556_c0), EC 1.1.5.3, 1.1.99.5
   Glycerol-3-phosphate + Ubiquinone-8 → Glycerone-phosphate + Ubiquinol-8  (cytosol)
   Genes: ASF00_RS05995
2. anaerobic glycerol-3-phosphate dehydrogenase (rxn08558_c0), EC 1.1.5.3, 1.1.99.5
   Glycerol-3-phosphate + 2-Demethylmenaquinone 8 → Glycerone-phosphate + 2-Demethylmenaquinol 8  (cytosol)
   Genes: ASF00_RS05995

superpathway of (Kdo)2-lipid A biosynthesis
1. D-arabinose-5-phosphate aldose-ketose-isomerase (rxn01117_c0), EC 5.3.1.13
   D-Arabinose5-phosphate ⇌ D-Ribulose5-phosphate  (cytosol)
   Genes: ASF00_RS00385

(aminomethyl)phosphonate degradation
1. diphosphate phosphohydrolase (rxn00001_c0), EC 3.6.1.1
   H2O + PPi → 2 Phosphate + H+  (cytosol)
   Genes: ASF00_RS05380

Taurine and hypotaurine metabolism
1. ATP:acetate phosphotransferase (rxn00225_c0), EC 2.7.2.1, 2.7.2.15
   ATP + Acetate ⇌ ADP + Acetylphosphate  (cytosol)
   Genes: ASF00_RS06185

2-deoxy-D-glucose 6-phosphate degradation
1. 2-deoxy-D-gluconate 3-dehydrogenase (rxn02842_c0), EC 1.1.1.125
   NAD + 2-Deoxy-D-gluconate ⇌ NADH + H+ + 3-Dehydro-2-deoxy-D-gluconate  (cytosol)
   Genes: ASF00_RS05790

Inositol phosphate metabolism
1. 1D-myo-Inositol 1-phosphate phosphohydrolase (rxn00881_c0), EC 3.1.3.25
   H2O + Inositol 1-phosphate → Phosphate + L-Inositol  (cytosol)
   Genes: ASF00_RS09580
2. 1D-myo-Inositol 4-phosphate phosphohydrolase (rxn00882_c0), EC 3.1.3.25
   H2O + Inositol 4-phosphate → Phosphate + L-Inositol  (cytosol)
   Genes: ASF00_RS09580

sporopollenin precursors biosynthesis
1. lauroyl-CoA hydrolase (rxn08440_c0), EC 3.1.2.2
   H2O + Lauroyl-CoA → CoA + H+ + ddca  (cytosol)
   Genes: ASF00_RS09705

Cyanoamino acid metabolism
1. (5-Glutamyl)-peptide:amino-acid 5-glutamyltransferase (rxn02791_c0), EC 2.3.2.2
   L-Glutamate + L-3-Cyanoalanine ⇌ H2O + gamma-Glutamyl-beta-cyanoalanine  (cytosol)
   Genes: ASF00_RS10275

L-lysine biosynthesis I
1. L-Aspartate-4-semialdehyde hydro-lyase (adding pyruvate and cyclizing) (rxn01644_c0), EC 4.2.1.52
   Pyruvate + L-Aspartate4-semialdehyde → 2 H2O + H+ + Dihydrodipicolinate  (cytosol)
   Genes: ASF00_RS12335

glycerol degradation I
1. glycerol transport in/out via diffusion reversible (rxn05581_c0)
   Glycerol [cytosol] ⇌ Glycerol [extracellular]
   Genes: ASF00_RS05985

1,3-propanediol biosynthesis (engineered)
1. D-glucose transport in via proton symport (rxn05573_c0)
   D-Glucose [extracellular] + H+ [extracellular] → D-Glucose [cytosol] + H+ [cytosol]
   Genes: ASF00_RS01005 or ASF00_RS10830 or ASF00_RS14845

superoxide radicals degradation
1. Superoxide:superoxide oxidoreductase (rxn00206_c0), EC 1.15.1.1
   O2 + H2O2 → 2 H+ + 2 O2-  (cytosol)
   Genes: ASF00_RS10740 or ASF00_RS11160

TCA cycle VII (acetate-producers)
1. FAD-dependent malate dehydrogenase (rxn08900_c0), EC 1.1.5.4, 1.1.99.16
   L-Malate + Ubiquinone-8 → Oxaloacetate + Ubiquinol-8  (cytosol)
   Genes: ASF00_RS06955

rubber biosynthesis
1. Farnesyl diphosphate:Isopentenyl diphosphate farnesyl cistransferase (rxn03843_c0), EC 2.5.1.-
   Isopentenyldiphosphate + Farnesyldiphosphate → PPi + H+ + trans,trans,cis-Geranylgeranyl diphosphate  (cytosol)
   Genes: ASF00_RS14415

formaldehyde oxidation II (glutathione-dependent)
1. S-(hydroxymethyl)glutathione:NADP+ oxidoreductase (rxn04938_c0), EC 1.1.1.284
   NADP + S-(Hydroxymethyl)glutathione ⇌ NADPH + H+ + S-Formylglutathione  (cytosol)
   Genes: ASF00_RS11775

heterolactic fermentation
1. rxn11040 (rxn11040_c0), EC 1.1.1.343, 1.1.1.44
   NAD + 6-Phospho-D-gluconate → NADH + CO2 + D-Ribulose5-phosphate  (cytosol)
   Genes: ASF00_RS15685

Geraniol degradation
1. 3-hydroxy-3-(4-methylpent-3-en-1-yl)glutaryl-CoA acetate-lyase (7-methyl-3-oxooct-6-enoyl-CoA-forming) (rxn07879_c0), EC 4.1.3.26, 4.1.3.4
   3-Hydroxy-3-(4-methylpent-3-en-1-yl)glutaryl-CoA ⇌ Acetate + 7-Methyl-3-oxo-6-octenoyl-CoA  (cytosol)
   Genes: ASF00_RS03820

D-Alanine metabolism
1. alanine racemase (rxn00283_c0), EC 5.1.1.1
   L-Alanine ⇌ D-Alanine  (cytosol)
   Genes: ASF00_RS02485
2. D-AlanineD-Alanine ligase (ADP-forming) (rxn00851_c0), EC 6.3.2.4
   ATP + 2 D-Alanine → ADP + Phosphate + H+ + Ala-Ala  (cytosol)
   Genes: ASF00_RS00930 or ASF00_RS13670

Propanoate metabolism
1. Propionyladenylate:CoA propionyltransferase (rxn00675_c0), EC 6.2.1.1, 6.2.1.17
   CoA + Propionyladenylate → AMP + H+ + Propionyl-CoA  (cytosol)
   Genes: ASF00_RS07180
2. Propane-1,3-diol:NAD+ 1-oxidoreductase (rxn01710_c0), EC 1.1.1.1, 1.1.1.202
   NADH + H+ + Propanal ⇌ NAD + Optal  (cytosol)
   Genes: ASF00_RS06175 or ASF00_RS08780 or ASF00_RS11195 or ASF00_RS14880

Butanoate metabolism
1. Acetoacetate:CoA ligase (AMP-forming) (rxn00988_c0), EC 6.2.1.16
   ATP + CoA + Acetoacetate → PPi + AMP + H+ + Acetoacetyl-CoA  (cytosol)
   Genes: ASF00_RS01425 or ASF00_RS03550 or ASF00_RS08920 or ASF00_RS09675 or ASF00_RS10035 or ASF00_RS11225

aerobic respiration I (cytochrome c)
1. dihydronicotinamide adenine dinucleotide-coenzyme Q reductase (rxn08975_c0), EC 1.6.5.2, 1.6.5.3, 1.6.5.9
   NADH + H+ + Ubiquinone-8 → NAD + Ubiquinol-8  (cytosol)
   Genes: ASF00_RS02090 or ASF00_RS08255 or ASF00_RS02310 or ASF00_RS12035 or ASF00_RS00735
2. fumarate reductase complex (i.e. FRD, involved in anaerobic respiration, repressed in aerobic respiration) (rxn09272_c0), EC 1.3.5.1, 1.3.99.1
   Succinate + Ubiquinone-8 → Fumarate + Ubiquinol-8  (cytosol)
   Genes: ASF00_RS01905 and ASF00_RS01910 and ASF00_RS01900 and ASF00_RS01875

Biosynthesis of unsaturated fatty acids
1. Stearoyl-CoA hydrolase (rxn08444_c0), EC 3.1.2.2
   H2O + strcoa → CoA + H+ + ocdca  (cytosol)
   Genes: ASF00_RS09705

pyruvate to cytochrome bo oxidase electron transfer
1. pyruvic (cytochrome b1) dehydrogenase (rxn09167_c0), EC 1.2.2.2, 1.2.5.1
   H2O + Pyruvate + Ubiquinone-8 → CO2 + Acetate + Ubiquinol-8  (cytosol)
   Genes: ASF00_RS06260

long-chain fatty acid activation
1. acyl-coenzyme A ligase (rxn09449_c0), EC 6.2.1.3
   ATP + CoA + ocdca → PPi + AMP + H+ + strcoa  (cytosol)
   Genes: ASF00_RS01425 or ASF00_RS03550 or ASF00_RS08920 or ASF00_RS09675 or ASF00_RS10035 or ASF00_RS11225
2. acyl-coenzyme A ligase (rxn05736_c0), EC 6.2.1.3
   ATP + CoA + Myristic acid → PPi + AMP + H+ + Myristoyl-CoA  (cytosol)
   Genes: ASF00_RS01425 or ASF00_RS03550 or ASF00_RS08920 or ASF00_RS09675 or ASF00_RS10035 or ASF00_RS11225

L-valine degradation I
1. isobutyryl-CoA dehydrogenase (rxn01924_c0), EC 1.3.8.-
   FADH2 + Methacrylyl-CoA → FAD + H+ + Isobutyryl-CoA  (cytosol)
   Genes: ASF00_RS15575

Carbon fixation pathways in prokaryotes
1. Succinate:(acceptor) oxidoreductase (rxn00288_c0), EC 1.3.99.1
   FAD + Succinate + H+ → Fumarate + FADH2  (cytosol)
   Genes: ASF00_RS01905 and ASF00_RS01910

Caprolactam degradation
1. epsilon-Caprolactone lactonohydrolase (rxn02663_c0), EC 3.1.1.-, 3.1.1.17
   H2O + 2-Oxepanone ⇌ H+ + 6-Hydroxyhexanoate  (cytosol)
   Genes: ASF00_RS14160

trehalose biosynthesis I
1. UDPglucose:D-glucose-6-phosphate 1-alpha-D-glucosyltransferase (rxn00605_c0), EC 2.4.1.15
   UDP-glucose + D-glucose-6-phosphate ⇌ UDP + Trehalose 6-phosphate  (cytosol)
   Genes: ASF00_RS10370

Flavonoid biosynthesis
1. Malonyl-CoA:4-Coumaroyl-CoA malonyltransferase(cyclizing) (rxn01179_c0), EC 2.3.1.74
   3 H+ + 3 Malonyl-CoA + 4-Coumaroyl-CoA → 4 CoA + 3 CO2 + Isosalipurpol  (cytosol)
   Genes: ASF00_RS04960

Aminobenzoate degradation
1. 4-Nitrophenyl phosphate phosphohydrolase (rxn02166_c0), EC 3.1.3.1, 3.1.3.2, 3.1.3.41
   H2O + 4-Nitrophenyl phosphate → Phosphate + PNP  (cytosol)
   Genes: ASF00_RS09745 or ASF00_RS16250

superpathway of histidine, purine, and pyrimidine biosynthesis
1. (S)-dihydroorotate:quinone oxidoreductase (rxn08335_c0), EC 1.3.3.1, 1.3.5.2
   S-Dihydroorotate + Ubiquinone-8 → Orotate + Ubiquinol-8  (cytosol)
   Genes: ASF00_RS10270

9-decynoate biosynthesis
1. acyl-[acyl-carrier-protein] synthetase  (n-C10:0) (rxn08021_c0), EC 6.2.1.20
   ATP + Decanoate + ACP → PPi + AMP + H+ + Decanoyl-ACP  (cytosol)
   Genes: ASF00_RS12460 or ASF00_RS14675

pentose phosphate pathway (oxidative branch) I
1. D-glucose-6-phosphate:NADP+ 1-oxidoreductase (rxn00604_c0), EC 1.1.1.363, 1.1.1.49
   NADP + D-glucose-6-phosphate → NADPH + H+ + 6-phospho-D-glucono-1-5-lactone  (cytosol)
   Genes: ASF00_RS12495 or ASF00_RS13020

Sphingolipid metabolism
1. Palmitoyl-CoA:L-serine C-palmitoyltransferase (decarboxylating) (rxn00948_c0), EC 2.3.1.50
   L-Serine + H+ + Palmitoyl-CoA → CoA + CO2 + 3-Dehydrosphinganine  (cytosol)
   Genes: ASF00_RS14680

thiazole biosynthesis II (aerobic bacteria)
1. thiazole synthase (rxn27289_c0), EC 2.8.1.10
   2 H2O + H+ + (2R,5Z)-4-methyl-5-[2-(phosphonatooxy)ethylidene]-2,5-dihydro-1,3-thiazole-2-carboxylate + C-terminal Gly-Gly residue → 1-deoxy-D-xylulose5-phosphate + Iminoglycine + C-terminal Gly-NH-CH(2)-C(O)SH residue  (cytosol)
   Genes: ASF00_RS06365

cytidylyl molybdenum cofactor biosynthesis
1. molybdenum cofactor cytidylyltransferase (rxn26361_c0), EC 2.7.7.76
   CTP + Mo-molybdopterin ⇌ PPi + MCD  (cytosol)
   Genes: ASF00_RS10335

pyruvate fermentation to acetate and lactate I
1. pyruvate:NAD+ 2-oxidoreductase (CoA-acetylating) (rxn00154_c0), EC 1.2.1.-, 1.2.1.M10, 1.2.4.1
   NAD + CoA + Pyruvate ⇌ NADH + CO2 + Acetyl-CoA  (cytosol)
   Genes: ASF00_RS08655 and ASF00_RS13515 and ASF00_RS06710 and ASF00_RS13530 and ASF00_RS06715

ethylmalonyl-CoA pathway
1. RXN-8961 (rxn25271_c0)
   (2R,3S)-beta-methylmalyl-CoA ⇌ Glyoxalate + Propionyl-CoA  (cytosol)
   Genes: ASF00_RS15860

ATP biosynthesis
1. F(1)-ATPase (rxn08173_c0), EC 3.6.3.14, 7.1.2.2
   ADP [cytosol] + Phosphate [cytosol] + 4 H+ [extracellular] ⇌ H2O [cytosol] + ATP [cytosol] + 3 H+ [cytosol]
   Genes: ASF00_RS02415 and ASF00_RS01640 and ASF00_RS01635 and ASF00_RS02395 and ASF00_RS01630 and ASF00_RS02390 and ASF00_RS01625 and ASF00_RS02405 and ASF00_RS02410

nitrate reduction I (denitrification)
1. nitrate transport in via nitrite antiport (periplasm) (rxn09004_c0)
   Nitrite [cytosol] + Nitrate [extracellular] ⇌ Nitrite [extracellular] + Nitrate [cytosol]
   Genes: ASF00_RS07955

thiamine diphosphate biosynthesis I (E. coli)
1. thiamin phosphate synthase (rxn23043_c0), EC 2.5.1.3
   2 H+ + 4-Amino-2-methyl-5-diphosphomethylpyrimidine + (2R,5Z)-4-methyl-5-[2-(phosphonatooxy)ethylidene]-2,5-dihydro-1,3-thiazole-2-carboxylate → CO2 + PPi + Thiamine phosphate  (cytosol)
   Genes: ASF00_RS05145 or ASF00_RS09600

bis(guanylyl molybdenum cofactor) biosynthesis
1. [c0] (rxn41683_c0)
   H+ + Molybdopterin + Mo-molybdopterin ⇌ H2O + bis(molybdenum cofactor)  (cytosol)
   Genes: ASF00_RS10065
2. [c0] (rxn44539_c0), EC 2.7.7.77
   2 GTP + bis(molybdenum cofactor) ⇌ 2 PPi + bis(guanylyl molybdopterin) cofactor  (cytosol)
   Genes: ASF00_RS10065

biotin biosynthesis II
1. L-lysine:8-amino-7-oxononanoate aminotransferase (rxn40439_c0), EC 2.6.1.105
   L-Lysine + 8-Amino-7-oxononanoate ⇌ 7-8-Diaminononanoate + Allysine  (cytosol)
   Genes: ASF00_RS15535

guanylyl molybdenum cofactor biosynthesis
1. MobA (rxn26021_c0), EC 2.7.7.77
   GTP + Mo-molybdopterin ⇌ PPi + MGD  (cytosol)
   Genes: ASF00_RS10065

arsenic detoxification (yeast)
1. arsenite:proton antiport (rxn42976_c0)
   H+ [extracellular] + Arsenite [cytosol] ⇌ H+ [cytosol] + Arsenite [extracellular]
   Genes: ASF00_RS13390

superpathway of L-methionine biosynthesis (by sulfhydrylation)
1. PAPS reductase, thioredoxin-dependent (rxn17275_c0), EC 1.8.4.8
   3-phosphoadenylylsulfate + Red-Thioredoxin → Adenosine 3-5-bisphosphate + H+ + Sulfite + Ox-Thioredoxin  (cytosol)
   Genes: ASF00_RS11595

methylerythritol phosphate pathway I
1. [c0] (rxn43581_c0), EC 1.17.7.3
   H2O + 1-Hydroxy-2-methyl-2-butenyl 4-diphosphate + Oxidized-flavodoxins ⇌ 2 H+ + 2-C-methyl-D-erythritol2-4-cyclodiphosphate + Reduced-flavodoxins  (cytosol)
   Genes: ASF00_RS05330

lipoate biosynthesis and incorporation III (Bacillus)
1. octanoyl:GcvH transferase (rxn23336_c0), EC 2.3.1.181
   Octanoyl-ACP + Gcv-H ⇌ H+ + ACP + N(6)-octanoyl-L-lysine residue  (cytosol)
   Genes: ASF00_RS14955

Entner-Doudoroff pathway III (semi-phosphorylative)
1. RXN-3443 (rxn23850_c0), EC 1.2.1.3
   H2O + NAD + Glyceraldehyde3-phosphate → NADH + 2 H+ + 3-Phosphoglycerate  (cytosol)
   Genes: ASF00_RS12030

thioredoxin pathway
1. NADPH-thioredoxin reductase (rxn27318_c0), EC 1.8.1.9
   NADP + Red-Thioredoxin ⇌ NADPH + H+ + Ox-Thioredoxin  (cytosol)
   Genes: ASF00_RS06870 or ASF00_RS09085 or ASF00_RS10055 or ASF00_RS11120

glycogen degradation I
1. maltodextrin phosphorylase (rxn26127_c0), EC 2.4.1.1
   Phosphate + Maltotetraose ⇌ Glucose-1-phosphate + Amylotriose  (cytosol)
   Genes: ASF00_RS15835

Lysine degradation
1. 6-Amino-2-oxohexanoate cyclation (rxn02916_c0)
   2-Oxo-6-aminocaproate → H2O + H+ + delta1-Piperideine-2-carboxylate  (cytosol)

aminopropanol phosphate biosynthesis II
1. L-2-amino-3-oxobutanoate decarboxylation (spontaneous) (rxn02666_c0)
   H+ + L-2-Amino-acetoacetate → CO2 + Aminoacetone  (cytosol)

L-lysine degradation VII
1. RXN-8243 (rxn24718_c0)
   H2O2 + 2-Oxo-6-aminocaproate → H2O + CO2 + 5-Aminopentanoate  (cytosol)

poly(ribitol phosphate) wall teichoic acid biosynthesis I (B. subtilis)
1. UDP-N-acetyl-D-mannosamine:N-acetyl-beta-D-glucosaminyldiphosphoundecaprenol beta-1,4-N-acetylmannosaminyltransferase (rxn03852_c0), EC 2.4.1.187
   Undecaprenyl diphospho N-acetyl-glucosamine + UDP-N-acetyl-D-mannosamine → N-Acetyl-beta-D-mannosaminyl-1,4-N-acetyl-D- glucosaminyldiphosphoundecaprenol + UDP  (cytosol)

enterobacterial common antigen biosynthesis
1. UDP-N-acetyl-D-glucosamine:undecaprenyl-phosphate N-acetyl-D-glucosamine phosphotransferase (rxn08040_c0), EC 2.7.8.33
   UDP-N-acetylglucosamine + Undecaprenylphosphate → UMP + Undecaprenyl diphospho N-acetyl-glucosamine  (cytosol)